Betalain biosynthesis in an organism or community that the file does not name
Subsystem of model_bp1 (SystemsBioinformatics/pub-data), a genome-scale metabolic model of an organism or community that the file does not name. It holds 12 reactions.

reaction | equation | compartment | EC | gene rule | PMID
003908: R08829 (Dopaxanthinquinone<=>Betanidin) | Dopaxanthin quinone <-> Betanidin | C 00001 | - | - | -
003945: R08821 (2-Carboxy-2,3-dihydro-5,6-dihydroxyindole+Betalamicacid<=>Betanidin+H2O) | Betalamic acid + 2-Carboxy-2,3-dihydro-5,6-dihydroxyindole <-> H2O + Betanidin | C 00001 | - | - | -
003921: R08833 (Dopaminequinone<=>2-Descarboxy-cyclo-dopa) | Dopamine quinone <-> 2-Descarboxy-cyclo-dopa | C 00001 | - | - | -
003923: R08834 (2-Descarboxy-cyclo-dopa+Betalamicacid<=>2-Descarboxy-betanidin+H2O) | 2-Descarboxy-cyclo-dopa + Betalamic acid <-> H2O + 2-Descarboxy-betanidin | C 00001 | - | - | -
003778: R08837 (4,5-seco-Dopa<=>Betalamicacid+H2O) | 4,5-seco-Dopa <-> H2O + Betalamic acid | C 00001 | - | - | -
003913: R08825 (L-Tyrosine+Betalamicacid<=>PortulacaxanthinII+H2O) | L-Tyrosine + Betalamic acid <-> H2O + Portulacaxanthin II | C 00001 | - | - | -
003917: R08827 (3,4-Dihydroxy-L-phenylalanine+Betalamicacid<=>Dopaxanthin+H2O) | Betalamic acid + 3,4-Dihydroxy-L-phenylalanine <-> H2O + Dopaxanthin | C 00001 | - | - | -
003919: R08831 (3-Methoxytyramine+Betalamicacid<=>3-Methoxytyramine-betaxanthin+H2O) | Betalamic acid + 3-Methoxytyramine <-> H2O + 3-Methoxytyramine-betaxanthin | C 00001 | - | - | -
003933: R08818 (cyclo-Dopa-glucuronylglucoside+Betalamicacid<=>Amaranthin+H2O) | cyclo-Dopa-glucuronylglucoside + Betalamic acid <-> Amaranthin + H2O | C 00001 | - | - | -
003946: R08820 (cyclo-Dopa5-O-glucoside+Betalamicacid<=>Betanin+H2O) | cyclo-Dopa 5-O-glucoside + Betalamic acid <-> Betanin + H2O | C 00001 | - | - | -
003774: R08835 (Dopamine+Betalamicacid<=>Miraxanthin-V+H2O) | Dopamine + Betalamic acid <-> Miraxanthin-V + H2O | C 00001 | - | - | -
007577: R02962 (Dopaquinone<=>2-Carboxy-2,3-dihydro-5,6-dihydroxyindole) | Dopaquinone <-> 2-Carboxy-2,3-dihydro-5,6-dihydroxyindole | C 00001 | - | - | -